Biotin metabolism in Chlamydia trachomatis serovar B (strain Jali20/OT)
Subsystem of Path2Models BMID000000141189, a genome-scale metabolic model of Chlamydia trachomatis serovar B (strain Jali20/OT). It holds 13 reactions and 7 genes.
The model assigns no subsystems; reactions are grouped by the KEGG pathway of their KEGG reaction, so a group may be only a fragment of its pathway. Arrows are two-way because the pipeline did not curate directions.

1. Biotinyl-5'-AMP:apo-[carboxylase] ligase (AMP-forming) (MNXR48741_i), EC 6.3.4.10, 6.3.4.11, 6.3.4.15, 6.3.4.9
   H(+) + AMP + Holo-[carboxylase] <-> biotinyl-5'-AMP + Apo-[carboxylase]  (intracellular)
   Genes: JALI_7301

2. biotin:CoA ligase (AMP-forming) (MNXR934_i), EC 6.2.1.11, 6.3.4.10, 6.3.4.11, 6.3.4.15, 6.3.4.9
   H(+) + ATP + biotin <-> diphosphate(3-) + biotinyl-5'-AMP  (intracellular)
   Genes: JALI_7301

3. 6-Carboxyhyxanoate:CoA ligase (AMP-forming) (MNXR1141_i), EC 6.2.1.14
   diphosphate(3-) + AMP + pimeloyl-CoA(5-) <-> CoA + pimelate(2-) + ATP  (intracellular)
   Genes: MetaCyc_GJU4_826_MONOMER

4. 3-hydroxyglutaryl-[acp]-methyl-ester:NADP+ oxidoreductase (MNXR61368_i), EC 1.1.1.100
   H(+) + NADPH + 3-Ketoglutaryl-[acp] methyl ester <-> NADP(+) + 3-Hydroxyglutaryl-[acp] methyl ester  (intracellular)
   Genes: JALI_2321

5. 3-hydroxyglutaryl-[acp]-methyl-ester hydro-lyase (MNXR61369_i), EC 4.2.1.59
   H2O + Enoylglutaryl-[acp] methyl ester <-> 3-Hydroxyglutaryl-[acp] methyl ester  (intracellular)
   Genes: JALI_5351

6. glutaryl-[acp]-methyl-ester:NADP+ oxidoreductase (MNXR61370_i), EC 1.3.1.10
   H(+) + NADPH + Enoylglutaryl-[acp] methyl ester <-> NADP(+) + Glutaryl-[acp] methyl ester  (intracellular)
   Genes: JALI_1031

7. glutaryl-[acp]-methyl-ester:malonyl-[acyl-carrier protein] C-acyltransferase (decarboxylating) (MNXR61371_i), EC 2.3.1.179, 2.3.1.41
   CO(2) + holo-[acyl-carrier protein] + 3-Ketopimeloyl-[acp] methyl ester <-> carboxyacetyl-[acyl-carrier protein] + Glutaryl-[acp] methyl ester  (intracellular)
   Genes: JALI_7751

8. malonyl-[acyl-carrier protein]-methyl-ester:malonyl-[acyl-carrier protein] C-acyltransferase (MNXR61367_i), EC 2.3.1.179, 2.3.1.41
   CO(2) + holo-[acyl-carrier protein] + 3-Ketoglutaryl-[acp] methyl ester <-> carboxyacetyl-[acyl-carrier protein] + Malonyl-[acp] methyl ester  (intracellular)
   Genes: JALI_7751

9. 3-hydroxypimeloyl-[acp]-methyl-ester:NADP+ oxidoreductase (MNXR61372_i), EC 1.1.1.100
   H(+) + NADPH + 3-Ketopimeloyl-[acp] methyl ester <-> NADP(+) + 3-Hydroxypimeloyl-[acp] methyl ester  (intracellular)
   Genes: JALI_2321

10. 3-hydroxypimeloyl-[acp]-methyl-ester hydro-lyase (MNXR61373_i), EC 4.2.1.59
   H2O + Enoylpimeloyl-[acp] methyl ester <-> 3-Hydroxypimeloyl-[acp] methyl ester  (intracellular)
   Genes: JALI_5351

11. pimelyl-[acyl-carrier protein]-methyl-ester:NADP+ oxidoreductase (MNXR61374_i), EC 1.3.1.10
   H(+) + NADPH + Enoylpimeloyl-[acp] methyl ester <-> Pimelyl-[acyl-carrier protein] methyl ester + NADP(+)  (intracellular)
   Genes: JALI_1031

12. 6-Carboxyhexanoyl-CoA:L-alanine C-carboxyhexanoyltransferase (decarboxylating) (MNXR733_i), EC 2.3.1.47
   H(+) + L-alanine zwitterion + pimeloyl-CoA(5-) <-> 8-amino-7-oxononanoic acid zwitterion + CoA + CO(2)  (intracellular)
   Genes: JALI_7821 or MetaCyc_GJU4_826_MONOMER

13. RXN-11484.c (MNXR61376_i), EC 2.3.1.47
   8-amino-7-oxononanoic acid zwitterion + CO(2) + holo-[acyl-carrier protein] <-> Pimelyl-[acyl-carrier protein] + L-alanine zwitterion  (intracellular)
   Genes: JALI_7821